One subsystem of Gut microbiome atlas model msp_0183, a genome-scale metabolic model of [Acetobacter] sp. 46 36 & CAG:267 / Alphaproteobacteria bacterium UBA7083 (metagenomic species pangenome msp_0183): 30 reactions.
The model file names no subsystems; reactions are grouped by the subsystem or pathway that their identifiers have in BiGG, VMH, KEGG or MetaCyc, so a group may be only a fragment of its pathway.

reaction | equation | compartment | EC | gene rule | PMID
Cytidine-5'-monophosphate phosphoribo(deoxyribo)hydrolase | H2O + CMP <-> ribose-5-phosphate + Cytosine | cytosol | 3.2.2.10 | - | -
Cytidine-5'-monophosphate phosphohydrolase | H2O + CMP -> Phosphate + H+ + Cytidine | cytosol | 3.1.3.5, 3.1.3.5 | - | -
Cytidine aminohydrolase | H2O + H+ + Cytidine -> NH3 + Uridine | cytosol | 3.5.4.5 | - | -
ATP:CMP phosphotransferase | ATP + CMP <-> ADP + CDP | cytosol | 2.7.4.14 | - | -
Thymidine:orthophosphate deoxyribosyltransferase | Phosphate + H+ + Thymidine <-> Thymine + deoxyribose-1-phosphate | cytosol | 2.4.2.4 | - | -
5,6-Dihydrothymine:NAD+ oxidoreductase | NADH + H+ + Thymine -> NAD + Dihydrothymine | cytosol | 1.3.1.1 | - | -
5,6-Dihydrothymine:NADP+ oxidoreductase | NADP + Dihydrothymine <-> NADPH + H+ + Thymine | cytosol | 1.3.1.2 | - | -
deoxyuridine:orthophosphate 2-deoxy-D-ribosyltransferase | Phosphate + H+ + Deoxyuridine <-> Uracil + deoxyribose-1-phosphate | cytosol | 2.4.2.1, 2.4.2.4, 2.4.2.23, 2.4.2.2 | - | -
UMP:pyrophosphate phosphoribosyltransferase | Uracil + PRPP -> PPi + UMP | cytosol | 2.4.2.9 | - | -
ATP:nucleoside-phosphate phosphotransferase | ATP + UMP <-> ADP + UDP | cytosol | 2.7.4.4, 2.7.4.14, 2.7.4.22, 2.7.4.- | - | -
Uridine 5'-monophosphate phosphohydrolase | H2O + UMP -> Phosphate + H+ + Uridine | cytosol | 3.1.3.5, 3.1.3.5 | - | -
5,6-Dihydrouracil:NAD+ oxidoreductase | NADH + H+ + Uracil -> NAD + Hydrouracil | cytosol | 1.3.1.1 | - | -
5,6-Dihydrouracil:NADP+ oxidoreductase | NADPH + H+ + Uracil -> NADP + Hydrouracil | cytosol | 1.3.1.2 | - | -
Orotidine-5'-phosphate:pyrophosphate phosphoribosyltransferase | PRPP + Orotate -> PPi + Orotidylic acid | cytosol | 2.4.2.10 | - | -
ATP:dTMP phosphotransferase | ATP + dTMP <-> ADP + dTDP | cytosol | 2.7.4.12, 2.7.4.9 | - | -
Deoxycytidine aminohydrolase | H2O + H+ + Deoxycytidine -> NH3 + Deoxyuridine | cytosol | 3.5.4.14, 3.5.4.5 | - | -
ATP:deoxyuridine 5'-phosphotransferase | ATP + Deoxyuridine -> ADP + dUMP | cytosol | 2.7.1.21 | - | -
ATP:dTMP phosphotransferase | ATP + dUMP <-> ADP + dUDP | cytosol | 2.7.4.4, 2.7.4.9 | - | -
5'-nucleotidase (dUMP) | H2O + dUMP -> Phosphate + H+ + Deoxyuridine | cytosol | 3.1.3.5, 3.1.3.5 | - | -
2',3'-Cyclic UMP 3'-nucleotidohydrolase | H2O + 2',3'-Cyclic UMP -> 3'-UMP | cytosol | 3.1.4.16 | - | -
Uridine 3'-monophosphate phosphohydrolase | H2O + 3'-UMP -> Phosphate + H+ + Uridine | cytosol | 3.1.3.6 | - | -
2',3'-Cyclic CMP 3'-nucleotidohydrolase | H2O + 2',3'-Cyclic CMP -> 3'-CMP | cytosol | 3.1.4.16 | - | -
Cytidine 3'-phosphate phosphohydrolase | H2O + 3'-CMP -> Phosphate + H+ + Cytidine | cytosol | 3.1.3.6 | - | -
TRDR | NADP + trdrd -> NADPH + H+ + trdox | cytosol | 1.6.4.5, 1.8.1.9 | - | -
2'-Deoxyuridine 5'-diphosphate:oxidized-thioredoxin | UDP + trdrd -> H2O + dUDP + trdox | cytosol | 1.17.4.1 | - | -
CTP aminohydrolase | H2O + CTP + H+ -> NH3 + UTP | cytosol | 3.5.4.13 | - | -
UTP:ammonia ligase(ADP-forming) | ATP + NH3 + UTP <-> ADP + Phosphate + CTP + 2 H+ | cytosol | 6.3.4.2 | - | -
UTP:ammonia ligase(ADP-forming) | H2O + ATP + L-Glutamine + UTP -> ADP + Phosphate + L-Glutamate + CTP + 2 H+ | cytosol | 6.3.4.2 | - | -
Ribonucleotide reductase: UTP | UTP + trdrd -> H2O + dUTP + trdox | cytosol | 1.17.4.2 | - | -
dUTP nucleotidohydrolase | H2O + dUTP -> PPi + dUMP | cytosol | 3.6.1.19, 3.6.1.23 | - | -

Subsystem: Pyrimidine metabolism